# Cardiolipin Biosynthesis CL(15:0/16:0/16:1(11Z)/23:1(11Z)) (PW011743)

Organism: Saccharomyces cerevisiae S288C
Source: YMDB

## Proteins
Probable 1-acyl-sn-glycerol-3-phosphate acyltransferase (SLC1, YDL052C, P33333); Glycerol-3-phosphate O-acyltransferase 1 (GPT1, YBL011W, P32784); Glycerol-3-phosphate O-acyltransferase 2 (GPT2, YKR067W, P36148); Lysophospholipid acyltransferase (ALE1, YOR175C, Q08548); CDP-diacylglycerol--glycerol-3-phosphate 3-phosphatidyltransferase (PGS1, YCL004W, P25578); Phosphatidate cytidylyltransferase (CDS1, YBR029C, P38221); Cardiolipin synthase (CRD1, YDL142C, Q07560); Lipase 5 (TGL5, YOR081C, Q12043); Lipase 4 (TGL4, YKR089C, P36165); Phosphatidylglycerophosphatase GEP4, mitochondrial (GEP4, YHR100C, P38812); Taz1p (N1NWI7); Cld1p (N1P9W4); Mitochondrial distribution and morphology protein 35 (MDM35, YKL053C-A, O60200); Mitochondrial distribution and morphology protein 10 (MDM10, YAL010C, P18409); Maintenance of mitochondrial morphology protein 1 (MMM1, YLL006W, P41800); Mitochondrial distribution and morphology protein 34 (MDM34, YGL219C, P53083); Phosphatidate cytidylyltransferase, mitochondrial (TAM41, YGR046W, P53230); Protein UPS1, mitochondrial (UPS1, YLR193C, Q05776); Lysophosphatidic acid:oleoyl-CoA acyltransferase 1 (LOA1, YPR139C, Q06508); Mitochondrial distribution and morphology protein 12 (MDM12, YOL009C, Q92328)

## Metabolites
Coenzyme A; Glycerol 3-phosphate; Pyrophosphate; LPA(16:0/0:0); Cytidine triphosphate; Palmityl-CoA; Dihydroxyacetone phosphate; Cytidine monophosphate; NADPH; NADP; hexadec-2-enoyl-CoA; palmitoyl-CoA; hydron; water; phosphate; PA(16:0/16:1(9Z)); CL(15:0/16:0/16:1(11Z)/23:1(11Z)); 1-MLCL(0:0/16:0/16:0/16:0); 2-MLCL(16:0/16:0/16:0/0:0); CDP-DG(15:0/16:0); CDP-DG(16:1(11Z)/23:1(11Z)); PA(15:0/16:0); PGP(15:0/16:0); PG(15:0/16:0); Glycerone phosphate

## Reactions of these enzymes among the pathway's metabolites
1. PA(15:0/16:0) + Hydrogen Ion + Cytidine triphosphate => Pyrophosphate + CDP-DG(15:0/16:0); enzyme: Phosphatidate cytidylyltransferase (CDS1), Phosphatidate cytidylyltransferase, mitochondrial (TAM41)
2. CDP-DG(15:0/16:0) + Glycerol 3-phosphate => PGP(15:0/16:0) + Hydrogen Ion + Cytidine monophosphate; enzyme: CDP-diacylglycerol--glycerol-3-phosphate 3-phosphatidyltransferase (PGS1)
3. PGP(15:0/16:0) + Water => Phosphate + PG(15:0/16:0); enzyme: Phosphatidylglycerophosphatase GEP4, mitochondrial (GEP4)
4. PG(15:0/16:0) + CDP-DG(16:1(11Z)/23:1(11Z)) => Cytidine monophosphate + Hydrogen Ion + CL(15:0/16:0/16:1(11Z)/23:1(11Z)); enzyme: Cardiolipin synthase (CRD1)
5. CL(15:0/16:0/16:1(11Z)/23:1(11Z)) => 1-MLCL(0:0/16:0/16:0/16:0); enzyme: Cld1p (N1P9W4)
6. 2-MLCL(16:0/16:0/16:0/0:0) => CL(15:0/16:0/16:1(11Z)/23:1(11Z)); enzyme: Taz1p (N1NWI7)